# Phosphatidylethanolamine Biosynthesis PE(20:3(5Z,8Z,11Z)/14:0) (PW168601)

Organism: Rattus norvegicus
Category: Metabolic
Propagated by homology from PW016362

## Description
Phosphatidylethanolamines (PE) are a class of phospholipids that incorporate a phosphoric acid headgroup into a diacylglycerol backbone. They are the second most abundant phospholipid in eukaryotic cell membranes, and contrary to phosphatidylcholine, it is concentrated with phosphatidylserine in the cell membrane's inner leaflet. In Homo sapiens, there exist two phosphatidylethanolamine biosynthesis pathways. In the visualization, all enzymes that are dark green in colour are membrane-localized. The first pathway synthesizes phosphatidylethanolamine from ethanolamine via the Kennedy pathway. First, the cytosol-localized enzyme choline/ethanolamine kinase catalyzes the conversion of choline into phosphocholine. Second, choline-phosphate cytidylyltransferase, localized to the endoplasmic reticulum membrane, catalyzes the conversion of phosphocholine to CDP-choline. Last, choline/ethanolaminephosphotransferase catalyzes phosphatidylcholine biosynthesis from CDP-choline. It requires either magnesium or manganese ions as cofactors. Phosphatidylethanolamine is also synthesized from phosphatidylserine at the mitochondrial inner membrane by phosphatidylserine decarboxylase. Phosphatidylserine, itself, is synthesized using a base-exchange reaction with phosphatidylcholine. This reaction is catalyzed by phosphatidylserine synthase which is located in the endoplasmic reticulum membrane.

## Reactions among these elements
1. Ethanolamine + Adenosine triphosphate => O-Phosphoethanolamine + Adenosine diphosphate + Hydrogen Ion; catalyst: Choline/ethanolamine kinase (Chka)
2. CDP-ethanolamine + DG(20:3(5Z,8Z,11Z)/14:0/0:0) => Cytidine monophosphate + PE(20:3(5Z,8Z,11Z)/14:0); catalyst: Choline/ethanolaminephosphotransferase
3. PC(20:3(5Z,8Z,11Z)/14:0) + L-Serine => Choline + PS(20:3(5Z,8Z,11Z)/14:0); catalyst: Phosphatidylserine synthase
4. PS(20:3(5Z,8Z,11Z)/14:0) => PE(20:3(5Z,8Z,11Z)/14:0) + Carbon dioxide; catalyst: Phosphatidylserine decarboxylase

## Proteins
Choline/ethanolamine kinase; Choline-phosphate cytidylyltransferase B; PhosphatidylSerine SYnthase; Choline/EthanolaminePhosphoTransferase

## Genes in the diagram
Etnk2, Pcyt1b, Ptdss1, Pisd, Selenoi

## Metabolites
Adenosine diphosphate; Adenosine triphosphate; Carbon dioxide; CDP-ethanolamine; Choline; Cytidine monophosphate; Cytidine triphosphate; DG(20:3(5Z,8Z,11Z)/14:0/0:0); Ethanolamine; Hydrogen Ion; L-Serine; O-Phosphoethanolamine; PC(20:3(5Z,8Z,11Z)/14:0); PE(20:3(5Z,8Z,11Z)/14:0); Phosphatidylcholine; PS(20:3(5Z,8Z,11Z)/14:0); Pyrophosphate